Lactobacillus koreensis JCM 16448 (Tjmoutinho/Lactobacillus): Atrazine degradation
Organism: Levilactobacillus koreensis JCM 16448
4 reactions and 3 genes.
The model file names no subsystems; reactions are grouped by the subsystem or pathway that their identifiers have in BiGG, VMH, KEGG or MetaCyc, so a group may be only a fragment of its pathway.

1. rxn04779 (rxn04779_c), EC 3.5.4.-
   H2O + H+ + Cyromazine <=> NH3 + N-Cyclopropylammeline  (cytosol)
   Genes: 1423819_._3_._peg_._1870

2. rxn04780 (rxn04780_c), EC 3.5.4.-
   H2O + H+ + N-Cyclopropylammeline <=> NH3 + N-Cyclopropylammelide  (cytosol)
   Genes: 1423819_._3_._peg_._1870

3. rxn04781 (rxn04781_c), EC 3.5.4.-
   H2O + H+ + N-Cyclopropylammelide <=> Cyanuric acid + Cyclopropylamine  (cytosol)
   Genes: 1423819_._3_._peg_._1870

4. biuret amidohydrolase (rxn03849_c), EC 3.5.1.84
   H2O + Biuret <=> NH3 + Allophanate  (cytosol)
   Genes: 1423819_._3_._peg_._1449 or 1423819_._3_._peg_._1854